Pathway: Biosynthesis of amino acids - Mycobacterium marinum E11
KEGG pathway mmae01230
Organism: Mycobacterium marinum E11 (Prokaryotes > Bacteria > Actinomycetota > Mycobacterium)
The steps and any description are KEGG's general ones. This genome's genes are matched to them by orthology.
Only part of this genome's gene assignments is listed here.
Class: Pathway map

Valine/isoleucine biosynthesis, pyruvate => valine / 2-oxobutanoate => isoleucine (module M00019, complete in this genome)
(1) Pyruvate => (S)-2-Acetolactate. (S)-2-Acetolactate + CO2 <=> 2 Pyruvate (R00226, EC 2.2.1.6). Catalysed by acetolactate synthase I/II/III large subunit: ilvB1 (MMARE11_16290), ilvB1_3 (MMARE11_22540), ilvB1_2 (MMARE11_31830), ilvX (MMARE11_48070); acetolactate synthase I/III small subunit: ilvN (MMARE11_16300).
(2) (S)-2-Acetolactate <=> 3-Hydroxy-3-methyl-2-oxobutanoic acid (R05071, EC 1.1.1.86). Catalysed by ketol-acid reductoisomerase: ilvC (MMARE11_16310).
(3) 3-Hydroxy-3-methyl-2-oxobutanoic acid => (R)-2,3-Dihydroxy-3-methylbutanoate. (R)-2,3-Dihydroxy-3-methylbutanoate + NADP+ <=> 3-Hydroxy-3-methyl-2-oxobutanoic acid + NADPH + H+ (R04440, EC 1.1.1.86). Catalysed by ketol-acid reductoisomerase: ilvC.
  Alternative to steps 2-3: (S)-2-Acetolactate => (R)-2,3-Dihydroxy-3-methylbutanoate. (R)-2,3-Dihydroxy-3-methylbutanoate + NADP+ <=> (S)-2-Acetolactate + NADPH + H+ (R04439, EC 1.1.1.86). Catalysed by ketol-acid reductoisomerase: ilvC.
(4) (R)-2,3-Dihydroxy-3-methylbutanoate => 3-Methyl-2-oxobutanoic acid. (R)-2,3-Dihydroxy-3-methylbutanoate <=> 3-Methyl-2-oxobutanoic acid + H2O (R04441, EC 4.2.1.9). Catalysed by dihydroxy-acid dehydratase: ilvD (MMARE11_03960).
(5) 3-Methyl-2-oxobutanoic acid <=> L-Valine. L-Valine + 2-Oxoglutarate <=> 3-Methyl-2-oxobutanoic acid + L-Glutamate (R01214, EC 2.6.1.42). Catalysed by branched-chain amino acid aminotransferase: ilvE (MMARE11_31570).
(6) New starting compound: 2-Oxobutanoate => (S)-2-Aceto-2-hydroxybutanoate. Pyruvate + 2-Oxobutanoate <=> (S)-2-Aceto-2-hydroxybutanoate + CO2 (R08648, EC 2.2.1.6). Catalysed by acetolactate synthase I/II/III large subunit: ilvB1, ilvB1_3, ilvB1_2, ilvX; acetolactate synthase I/III small subunit: ilvN.
(7) (S)-2-Aceto-2-hydroxybutanoate <=> (R)-3-Hydroxy-3-methyl-2-oxopentanoate (R05069, EC 1.1.1.86). Catalysed by ketol-acid reductoisomerase: ilvC.
(8) (R)-3-Hydroxy-3-methyl-2-oxopentanoate => (R)-2,3-Dihydroxy-3-methylpentanoate. (R)-2,3-Dihydroxy-3-methylpentanoate + NADP+ <=> (R)-3-Hydroxy-3-methyl-2-oxopentanoate + NADPH + H+ (R05068, EC 1.1.1.86). Catalysed by ketol-acid reductoisomerase: ilvC.
(9) (R)-2,3-Dihydroxy-3-methylpentanoate => (S)-3-Methyl-2-oxopentanoic acid. (R)-2,3-Dihydroxy-3-methylpentanoate <=> (S)-3-Methyl-2-oxopentanoic acid + H2O (R05070, EC 4.2.1.9). Catalysed by dihydroxy-acid dehydratase: ilvD.
(10) (S)-3-Methyl-2-oxopentanoic acid <=> L-Isoleucine. L-Isoleucine + 2-Oxoglutarate <=> (S)-3-Methyl-2-oxopentanoic acid + L-Glutamate (R02199, EC 2.6.1.42). Catalysed by branched-chain amino acid aminotransferase: ilvE.

Lysine biosynthesis, succinyl-DAP pathway, aspartate => lysine (module M00016, complete in this genome)
(1) L-Aspartate => 4-Phospho-L-aspartate. ATP + L-Aspartate <=> ADP + 4-Phospho-L-aspartate (R00480, EC 2.7.2.4). Catalysed by aspartate kinase: ask (MMARE11_50450).
(2) 4-Phospho-L-aspartate => L-Aspartate 4-semialdehyde. L-Aspartate 4-semialdehyde + Orthophosphate + NADP+ <=> 4-Phospho-L-aspartate + NADPH + H+ (R02291, EC 1.2.1.11). Catalysed by aspartate-semialdehyde dehydrogenase: asd (MMARE11_50440).
(3) L-Aspartate 4-semialdehyde => (2S,4S)-4-Hydroxy-2,3,4,5-tetrahydrodipicolinate. L-Aspartate 4-semialdehyde + Pyruvate <=> (2S,4S)-4-Hydroxy-2,3,4,5-tetrahydrodipicolinate + H2O (R10147, EC 4.3.3.7). Catalysed by 4-hydroxy-tetrahydrodipicolinate synthase: dapA (MMARE11_18860), dapA_1 (MMARE11_20760).
(4) (2S,4S)-4-Hydroxy-2,3,4,5-tetrahydrodipicolinate => 2,3,4,5-Tetrahydrodipicolinate. 2,3,4,5-Tetrahydrodipicolinate + NAD+ + H2O <=> (2S,4S)-4-Hydroxy-2,3,4,5-tetrahydrodipicolinate + NADH + H+ (R04198, EC 1.17.1.8). Catalysed by 4-hydroxy-tetrahydrodipicolinate reductase: MMARE11_18640, dapB (MMARE11_18660). Alternatively: 2,3,4,5-Tetrahydrodipicolinate + NADP+ + H2O <=> (2S,4S)-4-Hydroxy-2,3,4,5-tetrahydrodipicolinate + NADPH + H+ (R04199, EC 1.17.1.8). Catalysed by 4-hydroxy-tetrahydrodipicolinate reductase: MMARE11_18640, dapB.
(5) 2,3,4,5-Tetrahydrodipicolinate => N-Succinyl-2-L-amino-6-oxoheptanedioate. Succinyl-CoA + 2,3,4,5-Tetrahydrodipicolinate + H2O <=> CoA + N-Succinyl-2-L-amino-6-oxoheptanedioate (R04365, EC 2.3.1.117). Catalysed by 2,3,4,5-tetrahydropyridine-2,6-dicarboxylate N-succinyltransferase: MMARE11_40480.
(6) N-Succinyl-2-L-amino-6-oxoheptanedioate => N-Succinyl-LL-2,6-diaminoheptanedioate. N-Succinyl-LL-2,6-diaminoheptanedioate + 2-Oxoglutarate <=> N-Succinyl-2-L-amino-6-oxoheptanedioate + L-Glutamate (R04475, EC 2.6.1.17). Catalysed by acetylornithine/N-succinyldiaminopimelate aminotransferase: argD (MMARE11_23880); N-succinyldiaminopimelate aminotransferase: MMARE11_45040.
(7) N-Succinyl-LL-2,6-diaminoheptanedioate => LL-2,6-Diaminoheptanedioate. N-Succinyl-LL-2,6-diaminoheptanedioate + H2O <=> Succinate + LL-2,6-Diaminoheptanedioate (R02734, EC 3.5.1.18). Catalysed by succinyl-diaminopimelate desuccinylase: dapE (MMARE11_40470).
(8) LL-2,6-Diaminoheptanedioate <=> meso-2,6-Diaminoheptanedioate (R02735, EC 5.1.1.7). Catalysed by diaminopimelate epimerase: dapF (MMARE11_19110).
(9) meso-2,6-Diaminoheptanedioate => L-Lysine. meso-2,6-Diaminoheptanedioate <=> L-Lysine + CO2 (R00451, EC 4.1.1.20). Catalysed by diaminopimelate decarboxylase: lysA (MMARE11_39140).

Methionine biosynthesis, aspartate => homoserine => methionine (module M00017, complete in this genome)
(1) L-Aspartate => 4-Phospho-L-aspartate. Reaction R00480 (ask), as in step 1 of module M00016.
(2) 4-Phospho-L-aspartate => L-Aspartate 4-semialdehyde. Reaction R02291 (asd), as in step 2 of module M00016.
(3) L-Aspartate 4-semialdehyde => L-Homoserine. L-Homoserine + NAD+ <=> L-Aspartate 4-semialdehyde + NADH + H+ (R01773, EC 1.1.1.3). Catalysed by homoserine dehydrogenase: thrA (MMARE11_39130). Alternatively: L-Homoserine + NADP+ <=> L-Aspartate 4-semialdehyde + NADPH + H+ (R01775, EC 1.1.1.3). Catalysed by homoserine dehydrogenase: thrA.
(4) L-Homoserine => O-Succinyl-L-homoserine. Succinyl-CoA + L-Homoserine <=> CoA + O-Succinyl-L-homoserine (R01777, EC 2.3.1.46). Catalysed by homoserine O-acetyltransferase/O-succinyltransferase: metA (MMARE11_11440).
(5) O-Succinyl-L-homoserine => L-Cystathionine. O-Succinyl-L-homoserine + L-Cysteine <=> L-Cystathionine + Succinate (R03260, EC 2.5.1.48). Catalysed by cystathionine gamma-synthase: metB (MMARE11_42080).
(6) From the product of step 3: L-Homoserine => O-Phospho-L-homoserine. ATP + L-Homoserine <=> ADP + O-Phospho-L-homoserine (R01771, EC 2.7.1.39). Catalysed by homoserine kinase: thrB (MMARE11_39110).
(7) O-Phospho-L-homoserine => L-Cystathionine. Reaction R13363.
(8) L-Cystathionine => L-Homocysteine. L-Cystathionine + H2O <=> L-Homocysteine + Ammonia + Pyruvate (R01286, EC 4.4.1.13). Catalysed by cysteine-S-conjugate beta-lyase: MMARE11_33630.
(9) L-Homocysteine => L-Methionine. 5-Methyltetrahydrofolate + L-Homocysteine <=> Tetrahydrofolate + L-Methionine (R00946, EC 2.1.1.13). Catalysed by 5-methyltetrahydrofolate--homocysteine methyltransferase: metH (MMARE11_46560). Alternatively: 5-Methyltetrahydropteroyltri-L-glutamate + L-Homocysteine <=> Tetrahydropteroyltri-L-glutamate + L-Methionine (R04405, EC 2.1.1.14). Catalysed by 5-methyltetrahydropteroyltriglutamate--homocysteine methyltransferase: metE (MMARE11_41460).

Histidine biosynthesis, PRPP => histidine (module M00026, complete in this genome)
(1) 5-Phospho-alpha-D-ribose 1-diphosphate => 1-(5-Phospho-D-ribosyl)-ATP. 1-(5-Phospho-D-ribosyl)-ATP + Diphosphate <=> ATP + 5-Phospho-alpha-D-ribose 1-diphosphate (R01071, EC 2.4.2.17). Catalysed by ATP phosphoribosyltransferase: hisG (MMARE11_30250).
(2) 1-(5-Phospho-D-ribosyl)-ATP => Phosphoribosyl-AMP. 1-(5-Phospho-D-ribosyl)-ATP + H2O <=> Phosphoribosyl-AMP + Diphosphate (R04035, EC 3.6.1.31). Catalysed by phosphoribosyl-ATP pyrophosphohydrolase: hisE (MMARE11_30260).
(3) Phosphoribosyl-AMP => 5-(5-Phospho-D-ribosylaminoformimino)-1-(5-phosphoribosyl)-imidazole-4-carboxamide. Phosphoribosyl-AMP + H2O <=> 5-(5-Phospho-D-ribosylaminoformimino)-1-(5-phosphoribosyl)-imidazole-4-carboxamide (R04037, EC 3.5.4.19). Catalysed by phosphoribosyl-AMP cyclohydrolase: hisI (MMARE11_23250).
(4) 5-(5-Phospho-D-ribosylaminoformimino)-1-(5-phosphoribosyl)-imidazole-4-carboxamide <=> N-(5'-Phospho-D-1'-ribulosylformimino)-5-amino-1-(5''-phospho-D-ribosyl)-4-imidazolecarboxamide (R04640, EC 5.3.1.16). Catalysed by phosphoribosyl isomerase A: hisA (MMARE11_23220).
(5) N-(5'-Phospho-D-1'-ribulosylformimino)-5-amino-1-(5''-phospho-D-ribosyl)-4-imidazolecarboxamide => D-erythro-1-(Imidazol-4-yl)glycerol 3-phosphate. N-(5'-Phospho-D-1'-ribulosylformimino)-5-amino-1-(5''-phospho-D-ribosyl)-4-imidazolecarboxamide + L-Glutamine <=> D-erythro-1-(Imidazol-4-yl)glycerol 3-phosphate + 1-(5'-Phosphoribosyl)-5-amino-4-imidazolecarboxamide + L-Glutamate (R04558, EC 4.3.2.10). Catalysed by imidazole glycerol-phosphate synthase subunit HisF: hisF (MMARE11_23240); imidazole glycerol-phosphate synthase subunit HisH: hisH (MMARE11_23210).
(6) D-erythro-1-(Imidazol-4-yl)glycerol 3-phosphate => 3-(Imidazol-4-yl)-2-oxopropyl phosphate. D-erythro-1-(Imidazol-4-yl)glycerol 3-phosphate <=> 3-(Imidazol-4-yl)-2-oxopropyl phosphate + H2O (R03457, EC 4.2.1.19). Catalysed by imidazoleglycerol-phosphate dehydratase: hisB (MMARE11_23200).
(7) 3-(Imidazol-4-yl)-2-oxopropyl phosphate => L-Histidinol phosphate. L-Histidinol phosphate + 2-Oxoglutarate <=> 3-(Imidazol-4-yl)-2-oxopropyl phosphate + L-Glutamate (R03243, EC 2.6.1.9). Catalysed by histidinol-phosphate aminotransferase: hisC1 (MMARE11_23190), cobC (MMARE11_32090), hisC2 (MMARE11_51450).
(8) L-Histidinol phosphate => L-Histidinol. L-Histidinol phosphate + H2O <=> L-Histidinol + Orthophosphate (R03013, EC 3.1.3.15). Catalysed by histidinol-phosphatase: MMARE11_14240.
(9) L-Histidinol => L-Histidinal. L-Histidinol + NAD+ <=> L-Histidinal + NADH + H+ (R03012, EC 1.1.1.23). Catalysed by histidinol dehydrogenase: hisD (MMARE11_23180).
(10) L-Histidinal => L-Histidine. L-Histidinal + H2O + NAD+ <=> L-Histidine + NADH + H+ (R01163, EC 1.1.1.23). Catalysed by histidinol dehydrogenase: hisD.

Glycolysis, core module involving three-carbon compounds (module M00002, complete in this genome)
(1) Glycerone phosphate <=> D-Glyceraldehyde 3-phosphate. D-Glyceraldehyde 3-phosphate <=> Glycerone phosphate (R01015, EC 5.3.1.1). Catalysed by triosephosphate isomerase (TIM): tpi (MMARE11_21630).
(2) D-Glyceraldehyde 3-phosphate <=> 3-Phospho-D-glyceroyl phosphate. D-Glyceraldehyde 3-phosphate + Orthophosphate + NAD+ <=> 3-Phospho-D-glyceroyl phosphate + NADH + H+ (R01061, EC 1.2.1.12). Catalysed by glyceraldehyde 3-phosphate dehydrogenase (phosphorylating): gap (MMARE11_21610).
(3) 3-Phospho-D-glyceroyl phosphate <=> 3-Phospho-D-glycerate. ATP + 3-Phospho-D-glycerate <=> ADP + 3-Phospho-D-glyceroyl phosphate (R01512, EC 2.7.2.3). Catalysed by phosphoglycerate kinase: pgk (MMARE11_21620).
(4) 3-Phospho-D-glycerate <=> 2-Phospho-D-glycerate. 2-Phospho-D-glycerate <=> 3-Phospho-D-glycerate (R01518, EC 5.4.2.11). Catalysed by 2,3-bisphosphoglycerate-dependent phosphoglycerate mutase: gpm1 (MMARE11_07630).
(5) 2-Phospho-D-glycerate <=> Phosphoenolpyruvate. 2-Phospho-D-glycerate <=> Phosphoenolpyruvate + H2O (R00658, EC 4.2.1.11). Catalysed by enolase 1/2/3: eno (MMARE11_42770).
(6) Phosphoenolpyruvate => Pyruvate. ATP + Pyruvate <=> ADP + Phosphoenolpyruvate (R00200, EC 2.7.1.40). Catalysed by pyruvate kinase: pykA (MMARE11_23430).

Ornithine biosynthesis, glutamate => ornithine (module M00028, complete in this genome)
(1) L-Glutamate => N-Acetyl-L-glutamate. Acetyl-CoA + L-Glutamate <=> CoA + N-Acetyl-L-glutamate (R00259, EC 2.3.1.1). Catalysed by amino-acid N-acetyltransferase: MMARE11_18920; glutamate N-acetyltransferase / amino-acid N-acetyltransferase: argJ (MMARE11_23860); N-acetylglutamate synthase: MMARE11_06930.
(2) N-Acetyl-L-glutamate => N-Acetyl-L-glutamate 5-phosphate. ATP + N-Acetyl-L-glutamate <=> ADP + N-Acetyl-L-glutamate 5-phosphate (R02649, EC 2.7.2.8). Catalysed by acetylglutamate kinase: argB (MMARE11_23870).
(3) N-Acetyl-L-glutamate 5-phosphate => N-Acetyl-L-glutamate 5-semialdehyde. N-Acetyl-L-glutamate 5-semialdehyde + Orthophosphate + NADP+ <=> N-Acetyl-L-glutamate 5-phosphate + NADPH + H+ (R03443, EC 1.2.1.38). Catalysed by N-acetyl-gamma-glutamyl-phosphate reductase: argC (MMARE11_23850).
(4) N-Acetyl-L-glutamate 5-semialdehyde => N-Acetylornithine. N-Acetylornithine + 2-Oxoglutarate <=> N-Acetyl-L-glutamate 5-semialdehyde + L-Glutamate (R02283, EC 2.6.1.11). Catalysed by acetylornithine/N-succinyldiaminopimelate aminotransferase: argD.
(5) N-Acetylornithine => L-Ornithine. N-Acetylornithine + L-Glutamate <=> L-Ornithine + N-Acetyl-L-glutamate (R02282, EC 2.3.1.35). Catalysed by glutamate N-acetyltransferase / amino-acid N-acetyltransferase: argJ.

Pentose phosphate pathway, non-oxidative phase, fructose-6P => ribose-5P (module M00007, complete in this genome)
(1) D-Fructose 6-phosphate + D-Glyceraldehyde 3-phosphate <=> D-Erythrose 4-phosphate + D-Xylulose 5-phosphate (R01067, EC 2.2.1.1). Catalysed by transketolase: tkt (MMARE11_21760).
(2) D-Erythrose 4-phosphate + D-Fructose 6-phosphate <=> Sedoheptulose 7-phosphate + D-Glyceraldehyde 3-phosphate. Sedoheptulose 7-phosphate + D-Glyceraldehyde 3-phosphate <=> D-Erythrose 4-phosphate + D-Fructose 6-phosphate (R08575, EC 2.2.1.2). Catalysed by transaldolase: tal (MMARE11_21750).
(3) Sedoheptulose 7-phosphate + D-Glyceraldehyde 3-phosphate <=> D-Ribose 5-phosphate + D-Xylulose 5-phosphate (R01641, EC 2.2.1.1). Catalysed by transketolase: tkt.
(4) D-Xylulose 5-phosphate <=> D-Ribulose 5-phosphate. D-Ribulose 5-phosphate <=> D-Xylulose 5-phosphate (R01529, EC 5.1.3.1). Catalysed by ribulose-phosphate 3-epimerase: rpe (MMARE11_21390).
(5) D-Ribulose 5-phosphate <=> D-Ribose 5-phosphate. D-Ribose 5-phosphate <=> D-Ribulose 5-phosphate (R01056, EC 5.3.1.6). Catalysed by ribose 5-phosphate isomerase B: rpiB (MMARE11_36960).

Serine biosynthesis, glycerate-3P => serine (module M00020, complete in this genome)
(1) 3-Phospho-D-glycerate <=> 3-Phosphonooxypyruvate. 3-Phospho-D-glycerate + NAD+ <=> 3-Phosphonooxypyruvate + NADH + H+ (R01513, EC 1.1.1.95). Catalysed by D-3-phosphoglycerate dehydrogenase / 2-oxoglutarate reductase: serA2 (MMARE11_10220), serA1 (MMARE11_16340).
(2) 3-Phosphonooxypyruvate <=> O-Phospho-L-serine. O-Phospho-L-serine + 2-Oxoglutarate <=> 3-Phosphonooxypyruvate + L-Glutamate (R04173, EC 2.6.1.52). Catalysed by phosphoserine aminotransferase: serC (MMARE11_44730).
(3) O-Phospho-L-serine => L-Serine. O-Phospho-L-serine + H2O <=> L-Serine + Orthophosphate (R00582, EC 3.1.3.3). Catalysed by phosphoserine phosphatase: serB2 (MMARE11_15730).

Citrate cycle, first carbon oxidation, oxaloacetate => 2-oxoglutarate (module M00010, complete in this genome)
(1) Oxaloacetate + Acetyl-CoA => Citrate. Citrate + CoA <=> Acetyl-CoA + H2O + Oxaloacetate (R00351, EC 2.3.3.1, 2.3.3.5). Catalysed by citrate synthase: gltA2 (MMARE11_44650), citA (MMARE11_44680); 2-methylcitrate synthase: gltA1 (MMARE11_13480).
(2) Citrate => Isocitrate. Citrate <=> cis-Aconitate + H2O (R01325, EC 4.2.1.3). Catalysed by aconitate hydratase A / 2-methylisocitrate dehydratase: acn (MMARE11_22040). Then: Isocitrate <=> cis-Aconitate + H2O (R01900, EC 4.2.1.3). Catalysed by aconitate hydratase A / 2-methylisocitrate dehydratase: acn. Alternatively: Citrate <=> Isocitrate (R01324, EC 4.2.1.3). Catalysed by aconitate hydratase A / 2-methylisocitrate dehydratase: acn.
(3) Isocitrate => 2-Oxoglutarate. Isocitrate + NADP+ <=> Oxalosuccinate + NADPH + H+ (R01899, EC 1.1.1.42). Catalysed by isocitrate dehydrogenase: icd2 (MMARE11_01450), icd1 (MMARE11_11460). Then: Oxalosuccinate <=> 2-Oxoglutarate + CO2 (R00268, EC 1.1.1.42). Catalysed by isocitrate dehydrogenase: icd2, icd1. Alternatively: Isocitrate + NADP+ <=> 2-Oxoglutarate + CO2 + NADPH + H+ (R00267, EC 1.1.1.42). Catalysed by isocitrate dehydrogenase: icd2, icd1.

Proline biosynthesis, glutamate => proline (module M00015, complete in this genome)
(1) L-Glutamate => L-Glutamyl 5-phosphate. ATP + L-Glutamate <=> ADP + L-Glutamyl 5-phosphate (R00239, EC 2.7.2.11). Catalysed by glutamate 5-kinase: proB (MMARE11_36710).
(2) L-Glutamyl 5-phosphate => L-Glutamate 5-semialdehyde. L-Glutamate 5-semialdehyde + Orthophosphate + NADP+ <=> L-Glutamyl 5-phosphate + NADPH + H+ (R03313, EC 1.2.1.41). Catalysed by glutamate-5-semialdehyde dehydrogenase: proA (MMARE11_36600).
(3) L-Glutamate 5-semialdehyde => (S)-1-Pyrroline-5-carboxylate. L-Glutamate 5-semialdehyde <=> (S)-1-Pyrroline-5-carboxylate + H2O (R03314). Non-enzymatic.
(4) (S)-1-Pyrroline-5-carboxylate => L-Proline. L-Proline + NADP+ <=> (S)-1-Pyrroline-5-carboxylate + NADPH + H+ (R01251, EC 1.5.1.2). Catalysed by pyrroline-5-carboxylate reductase: proC (MMARE11_07750).

Arginine biosynthesis, ornithine => arginine (module M00844, complete in this genome)
(1) Carbamoyl phosphate + L-Ornithine => L-Citrulline. Carbamoyl phosphate + L-Ornithine <=> Orthophosphate + L-Citrulline (R01398, EC 2.1.3.3). Catalysed by ornithine carbamoyltransferase: argF (MMARE11_23890).
(2) L-Citrulline + L-Aspartate => N-(L-Arginino)succinate. ATP + L-Citrulline + L-Aspartate <=> AMP + Diphosphate + N-(L-Arginino)succinate (R01954, EC 6.3.4.5). Catalysed by argininosuccinate synthase: argG (MMARE11_23910).
(3) N-(L-Arginino)succinate => L-Arginine + Fumarate. N-(L-Arginino)succinate <=> Fumarate + L-Arginine (R01086, EC 4.3.2.1). Catalysed by argininosuccinate lyase: argH (MMARE11_23920).

Cysteine biosynthesis, serine => cysteine (module M00021, complete in this genome)
(1) L-Serine => O-Acetyl-L-serine. L-Serine + Acetyl-CoA <=> O-Acetyl-L-serine + CoA (R00586, EC 2.3.1.30). Catalysed by serine O-acetyltransferase: cysE (MMARE11_35540), cysE_1 (MMARE11_42980).
(2) O-Acetyl-L-serine + Hydrogen sulfide => L-Cysteine. O-Acetyl-L-serine + Hydrogen sulfide <=> L-Cysteine + Acetate (R00897, EC 2.5.1.47). Catalysed by cysteine synthase: cysK1 (MMARE11_35530), cysK (MMARE11_49970).

Shikimate pathway, phosphoenolpyruvate + erythrose-4P => chorismate (module M00022, partly present)
(1) Phosphoenolpyruvate + D-Erythrose 4-phosphate => 2-Dehydro-3-deoxy-D-arabino-heptonate 7-phosphate. Phosphoenolpyruvate + D-Erythrose 4-phosphate + H2O <=> 2-Dehydro-3-deoxy-D-arabino-heptonate 7-phosphate + Orthophosphate (R01826, EC 2.5.1.54). Catalysed by 3-deoxy-7-phosphoheptulonate synthase: aroG (MMARE11_31220), aroG_1 (MMARE11_31230).
(2) 2-Dehydro-3-deoxy-D-arabino-heptonate 7-phosphate => 3-Dehydroquinate. 2-Dehydro-3-deoxy-D-arabino-heptonate 7-phosphate <=> 3-Dehydroquinate + Orthophosphate (R03083, EC 4.2.3.4). Catalysed by 3-dehydroquinate synthase: aroB (MMARE11_20990), aroB_2 (MMARE11_22510).
(3) 3-Dehydroquinate => 3-Dehydroshikimate. 3-Dehydroquinate <=> 3-Dehydroshikimate + H2O (R03084, EC 4.2.1.10). Catalysed by 3-dehydroquinate dehydratase II: aroD (MMARE11_21000).
(4) 3-Dehydroshikimate => Shikimate. Reaction R02413.
(5) Shikimate => Shikimate 3-phosphate. ATP + Shikimate <=> ADP + Shikimate 3-phosphate (R02412, EC 2.7.1.71). Catalysed by shikimate kinase: aroK (MMARE11_20980).
(6) Shikimate 3-phosphate => 5-O-(1-Carboxyvinyl)-3-phosphoshikimate. Phosphoenolpyruvate + Shikimate 3-phosphate <=> Orthophosphate + 5-O-(1-Carboxyvinyl)-3-phosphoshikimate (R03460, EC 2.5.1.19). Catalysed by 3-phosphoshikimate 1-carboxyvinyltransferase: aroA (MMARE11_12860).
(7) 5-O-(1-Carboxyvinyl)-3-phosphoshikimate => Chorismate. 5-O-(1-Carboxyvinyl)-3-phosphoshikimate <=> Chorismate + Orthophosphate (R01714, EC 4.2.3.5). Catalysed by chorismate synthase: aroF (MMARE11_20970).

Tryptophan biosynthesis, chorismate => tryptophan (module M00023, partly present)
(1) Chorismate => Anthranilate. Chorismate + Ammonia <=> Anthranilate + Pyruvate + H2O (R00985, EC 4.1.3.27). Catalysed by anthranilate synthase component I: trpE (MMARE11_23340). Alternatively: Chorismate + L-Glutamine <=> Anthranilate + Pyruvate + L-Glutamate (R00986, EC 4.1.3.27). Catalysed by anthranilate synthase component I: trpE.
(2) Anthranilate => N-(5-Phospho-D-ribosyl)anthranilate. N-(5-Phospho-D-ribosyl)anthranilate + Diphosphate <=> Anthranilate + 5-Phospho-alpha-D-ribose 1-diphosphate (R01073, EC 2.4.2.18). Catalysed by anthranilate phosphoribosyltransferase: trpD (MMARE11_31380).
(3) N-(5-Phospho-D-ribosyl)anthranilate <=> 1-(2-Carboxyphenylamino)-1-deoxy-D-ribulose 5-phosphate (R03509, EC 5.3.1.24). Catalysed by phosphoribosyl isomerase A: hisA.
(4) 1-(2-Carboxyphenylamino)-1-deoxy-D-ribulose 5-phosphate => Indoleglycerol phosphate. 1-(2-Carboxyphenylamino)-1-deoxy-D-ribulose 5-phosphate <=> Indoleglycerol phosphate + CO2 + H2O (R03508, EC 4.1.1.48). Catalysed by indole-3-glycerol phosphate synthase: trpC (MMARE11_23360).
(5) Indoleglycerol phosphate => L-Tryptophan. L-Serine + Indoleglycerol phosphate <=> L-Tryptophan + D-Glyceraldehyde 3-phosphate + H2O (R02722, EC 4.2.1.20). Catalysed by tryptophan synthase alpha chain: trpA (MMARE11_23380); tryptophan synthase beta chain: trpB (MMARE11_23370).

Isoleucine biosynthesis, pyruvate => 2-oxobutanoate (module M00535, partly present)
(1) Pyruvate => (R)-2-Methylmalate. Reaction R07399.
(2) (R)-2-Methylmalate => 2-Methylmaleate. (R)-2-Methylmalate <=> 2-Methylmaleate + H2O (R03896, EC 4.2.1.35). Catalysed by 3-isopropylmalate/(R)-2-methylmalate dehydratase large subunit: leuC (MMARE11_16450); 3-isopropylmalate/(R)-2-methylmalate dehydratase small subunit: leuD (MMARE11_16460).
(3) 2-Methylmaleate => D-erythro-3-Methylmalate. 2-Methylmaleate + H2O <=> D-erythro-3-Methylmalate (R03898, EC 4.2.1.35). Catalysed by 3-isopropylmalate/(R)-2-methylmalate dehydratase large subunit: leuC; 3-isopropylmalate/(R)-2-methylmalate dehydratase small subunit: leuD.
(4) D-erythro-3-Methylmalate => 2-Oxobutanoate. 2-Oxobutanoate + CO2 + NADH + H+ <=> D-erythro-3-Methylmalate + NAD+ (R00994, EC 1.1.1.85). Catalysed by 3-isopropylmalate dehydrogenase: leuB (MMARE11_16350).

Formaldehyde assimilation, ribulose monophosphate pathway (module M00345, partly present)
(1) D-Ribulose 5-phosphate + Formaldehyde <=> D-arabino-Hex-3-ulose 6-phosphate. Reaction R05338.
(2) D-arabino-Hex-3-ulose 6-phosphate <=> D-Fructose 6-phosphate. Reaction R05339.
(3) D-Fructose 6-phosphate <=> D-Fructose 1,6-bisphosphate. ATP + D-Fructose 6-phosphate <=> ADP + D-Fructose 1,6-bisphosphate (R00756, EC 2.7.1.11). Catalysed by 6-phosphofructokinase 2: pfkB_1 (MMARE11_33940); ATP-dependent phosphofructokinase / diphosphate-dependent phosphofructokinase: pfkA (MMARE11_16220), pfkA_1 (MMARE11_33180).
(4) D-Fructose 1,6-bisphosphate <=> D-Glyceraldehyde 3-phosphate. D-Fructose 1,6-bisphosphate <=> Glycerone phosphate + D-Glyceraldehyde 3-phosphate (R01068, EC 4.1.2.13). Catalysed by fructose-bisphosphate aldolase, class II: fba (MMARE11_06190).

Further reactions
  L-Threonine => 2-Oxobutanoate. L-Threonine <=> 2-Oxobutanoate + Ammonia (R00996, EC 4.3.1.19). Catalysed by threonine dehydratase: ilvA (MMARE11_22960).
  L-Methionine => S-Adenosyl-L-methionine. Orthophosphate + Diphosphate + S-Adenosyl-L-methionine <=> ATP + L-Methionine + H2O (R00177, EC 2.5.1.6). Catalysed by S-adenosylmethionine synthetase: metK (MMARE11_21270).
  S-Adenosyl-L-homocysteine => S-Ribosyl-L-homocysteine. S-Adenosyl-L-homocysteine + H2O <=> S-Ribosyl-L-homocysteine + Adenine (R00194, EC 3.2.2.9). Catalysed by adenosylhomocysteine nucleosidase: mtn (MMARE11_02350).
  O-Phospho-L-homoserine => L-Threonine. O-Phospho-L-homoserine + H2O <=> L-Threonine + Orthophosphate (R01466, EC 4.2.3.1). Catalysed by threonine synthase: thrC (MMARE11_39120).
  Prephenate => Phenylpyruvate. Prephenate <=> Phenylpyruvate + H2O + CO2 (R01373, EC 4.2.1.51). Catalysed by prephenate dehydratase: pheA (MMARE11_52110).
  Phenylpyruvate => L-Phenylalanine. L-Phenylalanine + 2-Oxoglutarate <=> Phenylpyruvate + L-Glutamate (R00694, EC 2.6.1.9). Catalysed by histidinol-phosphate aminotransferase: hisC1, cobC, hisC2.
  Prephenate => 3-(4-Hydroxyphenyl)pyruvate. Prephenate + NAD+ <=> 3-(4-Hydroxyphenyl)pyruvate + CO2 + NADH + H+ (R01728, EC 1.3.1.12). Catalysed by prephenate dehydrogenase: tyrA (MMARE11_51140).
  3-(4-Hydroxyphenyl)pyruvate => L-Tyrosine. L-Tyrosine + 2-Oxoglutarate <=> 3-(4-Hydroxyphenyl)pyruvate + L-Glutamate (R00734, EC 2.6.1.9). Catalysed by histidinol-phosphate aminotransferase: hisC1, cobC, hisC2.
  L-Arogenate => L-Phenylalanine. L-Arogenate <=> L-Phenylalanine + H2O + CO2 (R00691, EC 4.2.1.51). Catalysed by prephenate dehydratase: pheA.
  L-Serine + L-Homocysteine => L-Cystathionine. L-Serine + L-Homocysteine <=> L-Cystathionine + H2O (R01290, EC 4.2.1.22). Catalysed by cystathionine beta-synthase: cbs (MMARE11_42100).
  D-Ribose 5-phosphate => 5-Phospho-alpha-D-ribose 1-diphosphate. ATP + D-Ribose 5-phosphate <=> AMP + 5-Phospho-alpha-D-ribose 1-diphosphate (R01049, EC 2.7.6.1). Catalysed by ribose-phosphate pyrophosphokinase: prsA (MMARE11_42830).
  L-Aspartate 4-semialdehyde => L-2,4-Diaminobutanoate. L-Glutamate + L-Aspartate 4-semialdehyde <=> 2-Oxoglutarate + L-2,4-Diaminobutanoate (R06977, EC 2.6.1.76). Catalysed by diaminobutyrate-2-oxoglutarate transaminase: gabT_2 (MMARE11_01530).
  Pyruvate => Oxaloacetate. ATP + Pyruvate + HCO3- <=> ADP + Orthophosphate + Oxaloacetate (R00344, EC 6.4.1.1). Catalysed by pyruvate carboxylase: pca (MMARE11_16680).
  3-Methyl-2-oxobutanoic acid => alpha-Isopropylmalate. alpha-Isopropylmalate + CoA <=> Acetyl-CoA + 3-Methyl-2-oxobutanoic acid + H2O (R01213, EC 2.3.3.13). Catalysed by 2-isopropylmalate synthase: leuA (MMARE11_50480).
  alpha-Isopropylmalate => (2R,3S)-3-Isopropylmalate. (2R,3S)-3-Isopropylmalate <=> alpha-Isopropylmalate (R10170, EC 4.2.1.33). Catalysed by 3-isopropylmalate/(R)-2-methylmalate dehydratase large subunit: leuC; 3-isopropylmalate/(R)-2-methylmalate dehydratase small subunit: leuD.
  (2R,3S)-3-Isopropylmalate => 4-Methyl-2-oxopentanoate. (2R,3S)-3-Isopropylmalate + NAD+ <=> 4-Methyl-2-oxopentanoate + CO2 + NADH + H+ (R10052, EC 1.1.1.85). Catalysed by 3-isopropylmalate dehydrogenase: leuB.
  L-Aspartate => L-Asparagine. ATP + L-Aspartate + L-Glutamine + H2O <=> AMP + Diphosphate + L-Asparagine + L-Glutamate (R00578, EC 6.3.5.4). Catalysed by asparagine synthase (glutamine-hydrolysing): asnB (MMARE11_31470).
  L-Glutamate => L-Glutamine. ATP + L-Glutamate + Ammonia <=> ADP + Orthophosphate + L-Glutamine (R00253, EC 6.3.1.2). Catalysed by glutamine synthetase: glnA3 (MMARE11_26840), glnA1 (MMARE11_31910), glnA2 (MMARE11_31960), MMARE11_34650.
  L-Glutamine => L-Glutamate. 2 L-Glutamate + NADP+ <=> L-Glutamine + 2-Oxoglutarate + NADPH + H+ (R00114, EC 1.4.1.13). Catalysed by glutamate synthase (NADPH) large chain: gltB (MMARE11_52370); glutamate synthase (NADPH) small chain: gltD (MMARE11_52360).
  Glycine <=> L-Serine. 5,10-Methylenetetrahydrofolate + Glycine + H2O <=> Tetrahydrofolate + L-Serine (R00945, EC 2.1.2.1). Catalysed by glycine hydroxymethyltransferase: glyA2 (MMARE11_01910), glyA1 (MMARE11_41950).
  L-Serine => Pyruvate. L-Serine <=> Pyruvate + Ammonia (R00220, EC 4.3.1.17, 4.3.1.19). Catalysed by L-serine dehydratase: sdaA (MMARE11_01900); threonine dehydratase: ilvA.
  2-Oxoglutarate <=> L-Glutamate. L-Alanine + 2-Oxoglutarate <=> Pyruvate + L-Glutamate (R00258, EC 2.6.1.2). Catalysed by alanine-synthesizing transaminase: MMARE11_05680.
  (S)-1-Pyrroline-5-carboxylate => L-Proline. L-Proline + NAD+ <=> (S)-1-Pyrroline-5-carboxylate + NADH + H+ (R01248, EC 1.5.1.2). Catalysed by pyrroline-5-carboxylate reductase: proC.
  O-Phospho-L-serine => L-Cysteine. O-Phospho-L-serine + Hydrogen sulfide <=> L-Cysteine + Orthophosphate (R07274, EC 2.5.1.47). Catalysed by cysteine synthase: cysK1, cysK.
  L-Histidinol => L-Histidine. L-Histidinol + 2 NAD+ + H2O <=> L-Histidine + 2 NADH + 2 H+ (R01158, EC 1.1.1.23). Catalysed by histidinol dehydrogenase: hisD.
  L-Leucine <=> 4-Methyl-2-oxopentanoate. L-Leucine + 2-Oxoglutarate <=> 4-Methyl-2-oxopentanoate + L-Glutamate (R01090, EC 2.6.1.42). Catalysed by branched-chain amino acid aminotransferase: ilvE.

Modules complete in this genome
  Valine/isoleucine biosynthesis, pyruvate => valine / 2-oxobutanoate => isoleucine (M00019)
  Serine biosynthesis, glycerate-3P => serine (M00020)
  Cysteine biosynthesis, serine => cysteine (M00021)
  Histidine biosynthesis, PRPP => histidine (M00026)
  Ornithine biosynthesis, glutamate => ornithine (M00028)
  Citrate cycle, first carbon oxidation, oxaloacetate => 2-oxoglutarate (M00010)
  Glycolysis, core module involving three-carbon compounds (M00002)
  PRPP biosynthesis, ribose-5P => PRPP (M00005)
  Pentose phosphate pathway, non-oxidative phase, fructose-6P => ribose-5P (M00007)
  Proline biosynthesis, glutamate => proline (M00015)
  Lysine biosynthesis, succinyl-DAP pathway, aspartate => lysine (M00016)
  Methionine biosynthesis, aspartate => homoserine => methionine (M00017)
  Threonine biosynthesis, aspartate => homoserine => threonine (M00018)
  Isoleucine biosynthesis, threonine => 2-oxobutanoate => isoleucine (M00570)
  Leucine biosynthesis, 2-oxoisovalerate => 2-oxoisocaproate (M00432)
  Arginine biosynthesis, ornithine => arginine (M00844)
